One subsystem of KBase model GCF_000012325.1, a genome-scale metabolic model of Colwellia psychrerythraea 34H: 3 reactions and 3 genes.
The model file names no subsystems; reactions are grouped by the subsystem or pathway that their identifiers have in BiGG, VMH, KEGG or MetaCyc, so a group may be only a fragment of its pathway.

1. L-Kynurenine,NADPH:oxygen oxidoreductase (3-hydroxylating), EC 1.14.13.9
   NADPH + O2 + H+ + L-Kynurenine => H2O + NADP + 3-Hydroxy-L-kynurenine  (cytosol)
   Genes: CPS_RS15995

2. 3-(indol-3-yl)pyruvate carboxy-lyase [(2-indol-3-yl)acetaldehyde-forming], EC 4.1.1.43, 4.1.1.74
   H+ + Indolepyruvate => CO2 + Indoleacetaldehyde  (cytosol)
   Genes: CPS_RS03080

3. Indole-3-acetamide amidohydrolase, EC 3.5.1.4
   H2O + Indole-3-acetamide => NH3 + Indoleacetate  (cytosol)
   Genes: CPS_RS09005

Subsystem: Tryptophan metabolism